Lipids DolicholMetabolism in an organism that the file does not name
Subsystem of OptFlux repository model iTH366, a genome-scale metabolic model of an organism that the file does not name. It holds 17 reactions and 7 genes.

- 0.1 Dolichol diphosphate + H2O_H2O → 0.1 Dolichol phosphate + H_H + Phosphate_HO4P in the cytosol. dolichyldiphosphatase (EC 3.6.1.43), encoded by MAL8P1_202.
- Farnesyl diphosphate + Isopentenyl diphosphate → Geranylgeranyl diphosphate + Diphosphate_HO7P2 in the cytosol. farnesyltranstransferase (EC 2.5.1.29), encoded by PF11_0483.
- Geranylgeranyl diphosphate + Isopentenyl diphosphate → all trans Pentaprenyl diphosphate + Diphosphate_HO7P2 in the cytosol. Geranylgeranyltranstransferase (EC 2.5.1.81), no gene assigned.
- 0.1 Dolichyl phosphate D-mannose + 0.1 alpha-D-Mannosyl)4-beta-D-mannosyl-diacetylchitobiosyldiphosphodolichol → 0.1 Dolichol phosphate + H_H + 0.1 alpha-D-Mannosyl)5-beta-D-mannosyl-diacetylchitobiosyldiphosphodolichol in the cytosol. dolichyl-phosphate-mannose-glycolipid_alpha-mannosyltransferase (EC 2.4.1.130), encoded by MAL13P1_210.
- 0.1 Dolichyl phosphate D-mannose + 0.1 alpha-D-Mannosyl)5-beta-D-mannosyl-diacetylchitobiosyldiphosphodolichol → 0.1 Dolichol phosphate + H_H + 0.1 alpha-D-Mannosyl)6-beta-D-mannosyl-diacetylchitobiosyldiphosphodolichol in the cytosol. dolichyl-phosphate-mannose-glycolipid_alpha-mannosyltransferase (EC 2.4.1.130), encoded by MAL13P1_210.
- 0.1 Dolichyl phosphate D-mannose + 0.1 alpha-D-Mannosyl)6-beta-D-mannosyl-diacetylchitobiosyldiphosphodolichol → 0.1 Dolichol phosphate + H_H + 0.1 alpha-D-Mannosyl)7-beta-D-mannosyl-diacetylchitobiosyldiphosphodolichol in the cytosol. dolichyl-phosphate-mannose-glycolipid_alpha-mannosyltransferase (EC 2.4.1.130), encoded by MAL13P1_210.
- 0.1 Dolichyl phosphate D-mannose + 0.1 alpha-D-Mannosyl)7-beta-D-mannosyl-diacetylchitobiosyldiphosphodolichol → 0.1 Dolichol phosphate + H_H + 0.1 alpha-D-Mannosyl)8-beta-D-mannosyl-diacetylchitobiosyldiphosphodolichol in the cytosol. dolichyl-phosphate-mannose-glycolipid_alpha-mannosyltransferase (EC 2.4.1.130), encoded by MAL13P1_210.
- ATP_C10H12N5O13P3 + UDP_C9H11N2O12P2 ⇌ ADP_C10H12N5O10P2 + UTP_C9H11N2O15P3 in the cytosol. nucleoside-diphosphate_kinase (EC 2.7.4.6), encoded by (PF13_0349) or (PFF0275c).
- ATP_C10H12N5O13P3 + CDP_C9H12N3O11P2 ⇌ ADP_C10H12N5O10P2 + CTP_C9H12N3O14P3 in the cytosol. nucleoside-diphosphate_kinase (EC 2.7.4.6), encoded by (PF13_0349) or (PFF0275c).
- ATP_C10H12N5O13P3 + dTDP_C10H13N2O11P2 ⇌ ADP_C10H12N5O10P2 + dTTP_C10H13N2O14P3 in the cytosol. nucleoside-diphosphate_kinase (EC 2.7.4.6), encoded by (PF13_0349) or (PFF0275c).
- ATP_C10H12N5O13P3 + dGDP_C10H12N5O10P2 ⇌ ADP_C10H12N5O10P2 + dGTP_C10H12N5O13P3 in the cytosol. nucleoside-diphosphate_kinase (EC 2.7.4.6), encoded by (PF13_0349) or (PFF0275c).
- ATP_C10H12N5O13P3 + dUDP_C9H11N2O11P2 ⇌ ADP_C10H12N5O10P2 + dUTP_C9H11N2O14P3 in the cytosol. nucleoside-diphosphate_kinase (EC 2.7.4.6), encoded by (PF13_0349) or (PFF0275c).
- ATP_C10H12N5O13P3 + dCDP_C9H12N3O10P2 ⇌ ADP_C10H12N5O10P2 + dCTP_C9H12N3O13P3 in the cytosol. nucleoside-diphosphate_kinase (EC 2.7.4.6), encoded by (PF13_0349) or (PFF0275c).
- ATP_C10H12N5O13P3 + dADP_C10H12N5O9P2 ⇌ ADP_C10H12N5O10P2 + dATP_C10H12N5O12P3 in the cytosol. nucleoside-diphosphate_kinase (EC 2.7.4.6), encoded by (PF13_0349) or (PFF0275c).
- ATP_C10H12N5O13P3 + GDP_C10H12N5O11P2 ⇌ ADP_C10H12N5O10P2 + GTP_C10H12N5O14P3 in the cytosol. nucleoside-diphosphate_kinase (EC 2.7.4.6), encoded by (PF13_0349) or (PFF0275c).
- CTP_C9H12N3O14P3 + Dolichol_C15H28O → CDP_C9H12N3O11P2 + Dolichol phosphate + H_H in the cytosol. dolichol_kinase (EC 2.7.1.108), encoded by PFA0485w.
- Dolichol phosphate + GDP D mannose → GDP_C10H12N5O11P2 + Dolichyl phosphate D mannose in the cytosol. dolichyl-phosphate_beta-D-mannosyltransferase (EC 2.4.1.83), encoded by PF11_0427.